SRR9206317.asm1 (Gibbons-Lab/2021_microbiome_course_data): Methylglyoxal Metabolism
Organism: an organism or community that the file does not name
5 reactions and 7 genes.
The model file names no subsystems; reactions are grouped by the subsystem or pathway that their identifiers have in BiGG, VMH, KEGG or MetaCyc, so a group may be only a fragment of its pathway.

1. Hydroxyacylglutathione hydrolase, EC 3.1.2.6
   H2O + (R)-S-Lactoylglutathione → Reduced glutathione + H+ + D-Lactate  (cytosol)
   Genes: k141_22_238
   Rhea 25245, 25246; KEGG R01736; MetaNetX MNXR100353

2. Methylglyoxal synthase, EC 4.2.3.3
   Dihydroxyacetone phosphate → Methylglyoxal + Phosphate  (cytosol)
   Genes: k141_59_214 (can also be spontaneous)
   Rhea 17937, 17938; KEGG R01016; MetaNetX MNXR101551

3. Aldose reductase (methylglyoxal), EC 1.1.1.-
   H+ + Methylglyoxal + Nicotinamide adenine dinucleotide phosphate - reduced → Acetol cytosol + Nicotinamide adenine dinucleotide phosphate  (cytosol)
   Genes: k141_22_117 or k141_22_237 or k141_38_95 or k141_59_114
   Rhea 27986, 27987; KEGG R02528; MetaNetX MNXR95788

4. D-Lactaldehyde:NAD+ 1-oxidoreductase, EC 1.1.1.78, 1.1.1.79
   H+ + Methylglyoxal + Nicotinamide adenine dinucleotide - reduced → D-Lactaldehyde + Nicotinamide adenine dinucleotide  (cytosol)
   Genes: k141_38_95 or k141_59_114
   Rhea 24528, 24529; KEGG R02527; MetaNetX MNXR101008

5. Lacaldehyde reductase (R-propane-1,2-diol forming), EC 1.1.1.77
   H+ + D-Lactaldehyde + Nicotinamide adenine dinucleotide - reduced ⇌ (R)-Propane-1,2-diol + Nicotinamide adenine dinucleotide  (cytosol)
   Genes: k141_38_211 or k141_38_95 or k141_59_114
   Rhea 23872, 23873; KEGG R03080; MetaNetX MNXR95713

Genes: k141_22_117, k141_22_237, k141_38_95, k141_59_114, k141_22_238, k141_38_211, k141_59_214